Synthesis and degradation of ketone bodies in Pleurocapsa sp. PCC 7327
Subsystem of Path2Models BMID000000142719, a genome-scale metabolic model of Pleurocapsa sp. PCC 7327. It holds 2 reactions and 2 genes.
The model assigns no subsystems; reactions are grouped by the KEGG pathway of their KEGG reaction, so a group may be only a fragment of its pathway. Arrows are two-way because the pipeline did not curate directions.

reaction | equation | compartment | EC | gene rule | PMID
MNXR341_i: Acetyl-CoA:acetyl-CoA C-acetyltransferase | CoA + acetoacetyl-CoA(4-) ⇌ 2 acetyl-CoA(4-) | intracellular | 2.3.1.16, 2.3.1.9 | Ple7327_4011 | -
MNXR943_i: (R)-3-Hydroxybutanoate:NAD+ oxidoreductase | (R)-3-hydroxybutanoate + NAD(+) ⇌ H(+) + NADH(2-) + acetoacetate | intracellular | 1.1.1.30 | Ple7327_4622 | -